Plant polysaccharide degradation in Paenibacillus graminis
Subsystem of Paenibacillus_graminis_C4D1M (opencobra/cobratoolbox), a genome-scale metabolic model of Paenibacillus graminis. It holds 3 reactions and 1 gene.

- Water + Raffinose => D-Fructose + Melibiose in the cytosol. raffinose hydrolyzing enzyme (EC 3.2.1.26), encoded by g.1267.peg.3641.
- Water + Melibiose => D-glucose + D-Galactose in the cytosol. a-galactosidase (melibiose) (EC 3.2.1.22), no gene assigned.
- Water + Sucrose => D-glucose + D-Fructose in the cytosol. sucrose hydrolyzing enzyme (EC 2.4.1.10, 2.4.1.4, 2.4.1.9), no gene assigned.